Rectum.out.p_ctg.gfa.seq.fa.len.circular.fa.143 (ParkinsonLab/ChickenGIT_modeling): dimethyl sulfide biosynthesis from methionine
Organism: an organism or community that the file does not name
4 reactions and 1 gene.

1. L-methionine methanethiol-lyase (deaminating;2-oxobutanoate-forming), EC 4.4.1.11
   H2O + L-Methionine -> NH3 + 2-Oxobutyrate + MTTL  (cytosol)
   Genes: Rectum_out_p_ctg_gfa_seq_fa_len_circular_1229596_1228466

2. Selenomethionine methanethiol-lyase (deaminating), EC 4.4.1.1, 4.2.1.15
   H2O + Selenomethionine <-> NH3 + 2-Oxobutyrate + Methaneselenol  (cytosol)
   Genes: Rectum_out_p_ctg_gfa_seq_fa_len_circular_1229596_1228466

3. L-methionine methanethiol-lyase, EC 4.4.1.11
   L-Methionine <-> MTTL + 2-Aminobut-2-enoate  (cytosol)
   Genes: Rectum_out_p_ctg_gfa_seq_fa_len_circular_1229596_1228466

4. 2-Aminobut-2-enoate aminohydrolase (spontaneous), EC 4.4.1.1, 4.2.1.15
   H2O + 2-Aminobut-2-enoate -> NH3 + 2-Oxobutyrate  (cytosol)
   Genes: Rectum_out_p_ctg_gfa_seq_fa_len_circular_1229596_1228466